Pathway: Protein export - Burkholderia pseudomallei MSHR305
KEGG pathway bpse03060
Organism: Burkholderia pseudomallei MSHR305 (Prokaryotes > Bacteria > Betaproteobacteria > Burkholderia)
The steps and any description are KEGG's general ones. This genome's genes are matched to them by orthology.
Class: Genetic Information Processing > Folding, sorting and degradation

[Genes]
  secY (BDL_2203): preprotein translocase, SecY subunit [K03076]
  secE (BDL_2169): preprotein translocase, SecE subunit [K03073]
  secG (BDL_818): preprotein translocase, SecG subunit [K03075]
  secD (BDL_2572): export membrane protein SecD [K03072]
  secF (BDL_2571): export membrane protein SecF [K03074]
  yajC (BDL_2573): preprotein translocase, YajC subunit [K03210]
  yidC (BDL_1864): membrane protein insertase [K03217]
  secA (BDL_2405): preprotein translocase, SecA subunit [K03070; EC 7.4.2.8]
  secB (BDL_1535): protein-export chaperone SecB [K03071]
  ffh (BDL_2443): signal recognition particle protein [K03106; EC 3.6.5.4]
  ftsY (BDL_1464): signal recognition particle-docking protein FtsY [K03110]
  tatA (BDL_2270): twin arginine-targeting translocase, TatA/E family protein [K03116]
  tatB (BDL_2271): twin arginine-targeting protein translocase TatB [K03117]
  tatC (BDL_2272): twin arginine-targeting protein translocase TatC [K03118]
  lepB (BDL_3011): signal peptidase I [K03100; EC 3.4.21.89]
  lspA (BDL_1118): signal peptidase II [K03101; EC 3.4.23.36]
